AGORA2 Clostridium perfringens CPE str F4969: Ascorbate and aldarate metabolism
Organism: Clostridium perfringens CPE str F4969
4 reactions and 6 genes.

reaction | equation | compartment | EC | gene rule | PMID
L-ascorbate 6-phosphate lactonase | L-ascorbate-6-phosphate + H2O => 3-keto-L-gulonate-6-phosphate + H+ | cytosol | 3.1.1.- | AC5_RS07955 | -
galactarate dehydratase | D-Galactarate => 5-Dehydro-4-deoxy-D-glucarate + H2O | cytosol | 4.2.1.42 | WP_003469727.1 or AC5_RS12915 or AC5_RS01845 or WP_004457597.1 | -
glucarate dehydratase | D-glucarate(2-) => 5-Dehydro-4-deoxy-D-glucarate + H2O | cytosol | 4.2.1.40 | WP_003470045.1 | -
D-glucarate hydro-lyase | D-glucarate(2-) => 2-Dehydro-3-deoxy-D-glucarate + H2O | cytosol | 4.2.1.40 | WP_003470045.1 | -